Aminobenzoate degradation in Xanthomonas axonopodis
Subsystem of Xanthomonas_axonopodis_pv__manihotis_str__CIO151_SEED_model (davidoctaviobotero/Xpm_metabolic_model), a genome-scale metabolic model of Xanthomonas axonopodis. It holds 3 reactions and 4 genes.
The model file names no subsystems; reactions are grouped by the subsystem or pathway that their identifiers have in BiGG, VMH, KEGG or MetaCyc, so a group may be only a fragment of its pathway.

1. Acylamide aminohydrolase, EC 3.5.1.4
   H2O + Benzamide -> NH3 + Benzoate  (cytosol_0)
   Genes: fig|1185660.4.peg.1978 or fig|1185660.4.peg.2410

2. 4-Nitrophenyl phosphate phosphohydrolase, EC 3.1.3.1, 3.1.3.2, 3.1.3.41
   H2O + 4-Nitrophenyl phosphate -> Phosphate + PNP  (cytosol_0)
   Genes: fig|1185660.4.peg.1832

3. 4 hydroxybenzoate carboxy lyase phenol forming, EC 4.1.1.61
   H+ + 4-Hydroxybenzoate <-> CO2 + Phenol  (cytosol_0)
   Genes: fig|1185660.4.peg.2635